Tyrosine metabolism in Enterococcus faecalis B2255
Subsystem of AGORA2 Enterococcus faecalis B2255, a genome-scale metabolic model of Enterococcus faecalis B2255, version 2.01. It holds 5 reactions and 6 genes.

reaction | equation | compartment | EC | gene rule | PMID
3HLYTCL: 3-Hydroxy-L-Tyrosine Carboxy-Lyase | L-dopa + H+ -> CO2 + Dopamine | cytosol | 4.1.1.28 | 1157355.3.610.peg | -
PPND: prephenate dehydrogenase | NAD+ + Prephenate -> 3-(4-hydroxyphenyl)pyruvate + CO2 + NADH | cytosol | 1.3.1.12 | 1157355.3.1502_15.peg | -
TYRTA: Tyrosine Transaminase | 2-Oxoglutarate + L-tyrosine <-> 3-(4-hydroxyphenyl)pyruvate + L-glutamate | cytosol | 2.6.1.1, 2.6.1.5, 2.6.1.57, 2.6.1.9 | 1157355.3.156_21.peg or 1157355.3.2213_21.peg or 1157355.3.856_21.peg | -
PPND2: PrephenateNADP+ oxidoreductase(decarboxylating) | NADP+ + Prephenate -> 3-(4-hydroxyphenyl)pyruvate + CO2 + NADPH | cytosol | 1.3.1.13 | S9S_RS12140 | -
TYRCBOX: L-Tyrosine Carboxy-Lyase | H+ + L-tyrosine -> CO2 + Tyramine | cytosol | 4.1.1.25, 4.1.1.28 | 1157355.3.610.peg | -

Genes: 1157355.3.610.peg, 1157355.3.1502_15.peg, S9S_RS12140, 1157355.3.156_21.peg, 1157355.3.2213_21.peg, 1157355.3.856_21.peg